Folate metabolism in Escherichia coli O83 H1 str NRG 857C
Subsystem of AGORA2 Escherichia coli O83 H1 str NRG 857C, a genome-scale metabolic model of Escherichia coli O83 H1 str NRG 857C, version 2.01. It holds 24 reactions and 20 genes.

1. 4-amino-4-deoxychorismate synthase (ADCS), EC 2.6.1.85
   chorismate + L-glutamine -> 4-amino-4-deoxychorismate + L-glutamate  (cytosol)
   Genes: 685038.3.1828_22.peg or 685038.3.3398_21.peg

2. 4-aminobenzoate synthase (ADCL), EC 4.1.3.38
   4-amino-4-deoxychorismate -> 4-Aminobenzoate + H+ + Pyruvate  (cytosol)
   Genes: 685038.3.1064.peg

3. dihydropteroate synthase (DHPS), EC 2.5.1.15
   2-Amino-4-hydroxy-6-hydroxymethyl-7,8-dihydropteridine + 4-Aminobenzoate -> Dihydropteroate + H2O  (cytosol)
   Genes: NRG857_15755

4. dihydrofolate synthase (DHFS), EC 6.3.2.12
   ATP + Dihydropteroate + L-glutamate -> ADP + 7,8-Dihydrofolate + H+ + phosphate  (cytosol)
   Genes: 685038.3.2379_11_19.peg

5. dihydrofolate reductase (DHFOR2), EC 1.5.1.3
   7,8-Dihydrofolate + NADP+ <-> Folate + NADPH  (cytosol)
   Genes: NRG857_08045 or (NRG857_00250 or NRG857_30100)

6. Dihydrofolate Reductase (DHFR), EC 1.5.1.3
   7,8-Dihydrofolate + H+ + NADPH <-> NADP+ + 5,6,7,8-Tetrahydrofolate  (cytosol)
   Genes: 685038.3.48_12.peg

7. TetrahydrofolateL-glutamate gamma-ligase (ADP-forming) (FPGS_tm), EC 6.3.2.17
   ATP + L-glutamate + 5,6,7,8-Tetrahydrofolate -> ADP + H+ + phosphate + Tetrahydrofolyl-[Glu](2)  (cytosol)
   Genes: 685038.3.2379_11_19.peg

8. dihydropteroate synthase (FOLD3), EC 2.5.1.15
   2-Amino-4-hydroxy-6-hydroxymethyl-7,8-dihydropteridine diphosphate + 4-Aminobenzoate -> Dihydropteroate + Diphosphate  (cytosol)
   Genes: 685038.3.3217.peg

9. Folylpolyglutamate Synthetase (10Fthf) (FPGS7), EC 6.3.2.17
   10-Formyltetrahydrofolate + ATP + 4 L-glutamate -> 10-formyltetrahydrofolate-[Glu](5) + ADP + 3 H2O + H+ + phosphate  (cytosol)
   Genes: NRG857_11725 and NRG857_11725

10. alkaline phosphatase (Dihydroneopterin) (AKP1), EC 3.1.3.1
   7,8-dihydroneopterin 3-triphosphate(4-) + 3 H2O -> Dihydroneopterin + 2 H+ + 3 phosphate  (cytosol)
   Genes: NRG857_01785

11. dihydroneopterin aldolase (DHNPA), EC 4.1.2.25
   Dihydroneopterin -> 2-Amino-4-hydroxy-6-hydroxymethyl-7,8-dihydropteridine + glycolaldehyde  (cytosol)
   Genes: 685038.3.3109_7.peg

12. 2-amino-4-hydroxy-6-hydroxymethyldihydropteridine diphosphokinase (HPPK), EC 2.7.6.3
   2-Amino-4-hydroxy-6-hydroxymethyl-7,8-dihydropteridine + ATP -> 2-Amino-4-hydroxy-6-hydroxymethyl-7,8-dihydropteridine diphosphate + AMP + H+  (cytosol)
   Genes: 685038.3.148.peg

13. Meso-diaminopimelate D-dehydrogenase (DAPMDH), EC 1.4.1.16
   meso-2,6-Diaminoheptanedioate + H2O + NADP+ <-> H+ + L-2-Amino-6-oxopimelate + NADPH + Ammonium  (cytosol)
   Genes: 685038.3.2861.peg

14. Dihydroneopterin triphosphate pyrophosphatase (DNTPPA), EC 3.6.1.-
   7,8-dihydroneopterin 3-triphosphate(4-) + H2O -> Dihydroneopterin monophosphate + H+ + Diphosphate  (cytosol)

15. Dihydroneopterin monophosphate dephosphorylase (DNMPPA), EC 3.6.1.-
   Dihydroneopterin monophosphate + H2O -> Dihydroneopterin + phosphate  (cytosol)

16. 5-Formethyltetrahydrofolate Cyclo-Ligase (FTHFCL), EC 6.3.3.2
   5-formyltetrahydrofolate(2-) + ATP -> ADP + 5,10-Methenyltetrahydrofolate + phosphate  (cytosol)
   Genes: NRG857_14290

17. Methenyltetrahydrofolate Cyclohydrolase (MTHFC), EC 3.5.4.9
   H2O + 5,10-Methenyltetrahydrofolate <-> 10-Formyltetrahydrofolate + H+  (cytosol)
   Genes: NRG857_02510 and NRG857_02510

18. formyltetrahydrofolate deformylase (FTHFD), EC 3.5.1.10
   10-Formyltetrahydrofolate + H2O -> Formate + H+ + 5,6,7,8-Tetrahydrofolate  (cytosol)
   Genes: NRG857_06330

19. Methylenetetrahydrofolate Dehydrogenase (NADP) (MTHFD), EC 1.5.1.5
   5,10-Methylenetetrahydrofolate + NADP+ <-> 5,10-Methenyltetrahydrofolate + NADPH  (cytosol)
   Genes: NRG857_02510 and NRG857_02510

20. methylenetetrahydrofolate reductase NADPH2 (METFR), EC 1.5.1.20
   5-Methyltetrahydrofolate + NADP+ <-> 2 H+ + 5,10-Methylenetetrahydrofolate + NADPH  (cytosol)
   Genes: NRG857_19695

21. GTP 7, 8-8, 9-Dihydrolase (r0120), EC 3.5.4.16
   GTP + H2O -> Formamidopyrimidine nucleoside triphosphate  (cytosol)
   Genes: NRG857_10935

22. Formamidopyrimidine Nucleoside Triphosphate 7, 8-8, 9-Dihydrolase (r0775), EC 3.5.4.16
   Formamidopyrimidine nucleoside triphosphate + H2O -> 2,5-Diaminopyrimidine nucleoside triphosphate + Formate + H+  (cytosol)
   Genes: NRG857_10935

23. GTP 7, 8-8, 9-Dihydrolase (r0777), EC 3.5.4.16
   2,5-Diaminopyrimidine nucleoside triphosphate -> 2,5-Diamino-6-(5-triphosphoryl-3,4-trihydroxy-2-oxopentyl)- amino-4-oxopyrimidine  (cytosol)
   Genes: NRG857_10935

24. 2-Amino-4-Hydroxy-6- (Erythro-1, 2, 3-Trihydroxypropyl) Dihydropteridine Triphosphate 7, 8-8, 9-Dihydrolase (r0708), EC 3.5.4.16
   7,8-dihydroneopterin 3-triphosphate(4-) + H2O -> 2,5-Diamino-6-(5-triphosphoryl-3,4-trihydroxy-2-oxopentyl)- amino-4-oxopyrimidine  (cytosol)
   Genes: NRG857_10935